One subsystem of AGORA 1.03 Staphylococcus vitulinus F1028, a genome-scale metabolic model of Staphylococcus vitulinus F1028: 9 reactions and 10 genes.

1. 2-Hydroxybutyrate:NAD+ Oxidoreductase, EC 1.1.1.27
   2-Hydroxybutyrate + Nicotinamide adenine dinucleotide <=> 2-Oxobutanoate + proton + Nicotinamide adenine dinucleotide - reduced  (cytosol)
   Genes: g.25042.CDS.1393

2. Acetoacetyl Coenzyme A:Acetate Coa-Transferase, EC 6.2.1.16
   acetoacetate + ATP + Coenzyme A => Acetoacetyl-CoA + AMP + Diphosphate  (cytosol)
   Genes: unknown gene and (g.25042.CDS.120 or g.25042.CDS.1421)

3. (S)-Methylmalonyl-CoA hydrolase
   Water + (S)-methylmalonyl-CoA(5-) => Methylmalonate + Coenzyme A + proton  (cytosol)
   Genes: g.25042.CDS.1849 or g.25042.CDS.999

4. 3-Oxopropanoate:NADP+ oxidoreductase (decarboxylating, CoA-acetylating)
   Coenzyme A + 3-oxopropanoate + Nicotinamide adenine dinucleotide phosphate <=> proton + Malonyl-CoA + Nicotinamide adenine dinucleotide phosphate - reduced  (cytosol)
   Genes: g.25042.CDS.490

5. Malonyl CoA pyruvate carboxytransferase
   Malonyl-CoA + pyruvate <=> Acetyl-CoA + Oxaloacetate  (cytosol)
   Genes: g.25042.CDS.74

6. S 2 Methyl 3 oxopropanoyl CoA pyruvate carboxyltransferase
   (S)-methylmalonyl-CoA(5-) + pyruvate <=> Oxaloacetate + Propanoyl-CoA  (cytosol)
   Genes: g.25042.CDS.74

7. Phosphate acetyltransferase, EC 2.3.1.222, 2.3.1.8
   hydrogenphosphate + Propanoyl-CoA => Coenzyme A + Propanoyl phosphate  (cytosol)
   Genes: g.25042.CDS.1337

8. Propionate kinase, EC 2.7.2.15
   ADP + Propanoyl phosphate <=> ATP + propionate  (cytosol)
   Genes: g.25042.CDS.2295

9. Acetate Coenzyme A Ligase (ADP-Forming), EC 6.2.1.13
   ATP + Coenzyme A + propionate => ADP + hydrogenphosphate + Propanoyl-CoA  (cytosol)
   Genes: g.25042.CDS.1380 and unknown gene

Genes: g.25042.CDS.1393, g.25042.CDS.120, g.25042.CDS.1421, g.25042.CDS.1380, g.25042.CDS.74, g.25042.CDS.1849, g.25042.CDS.999, g.25042.CDS.490, g.25042.CDS.2295, g.25042.CDS.1337

Subsystem: Propanoate metabolism